One subsystem of AGORA2 Bradyrhizobium yuanmingense CCBAU 35157, a genome-scale metabolic model of Bradyrhizobium yuanmingense CCBAU 35157, version 2.01: 10 reactions and 34 genes.

1. Acetyl-CoA:acetoacetyl-CoA transferase, reversible, EC 2.8.3.8
   Acetoacetyl-CoA + Acetate <=> Acetoacetate + Acetyl-CoA  (cytosol)
   Genes: IC46_RS09575 and unknown gene

2. (R)-3-Hydroxybutanoate:NAD+ oxidoreductase, EC 1.1.1.30
   (R)-3-hydroxybutyrate + NAD+ <=> Acetoacetate + H+ + NADH  (cytosol)
   Genes: IC46_RS12925 or IC46_RS26210 or IC46_RS02990 or IC46_RS21125 or IC46_RS03015 or IC46_RS12635 or IC46_RS22845

3. Acetyl-CoA:butyrate-CoA transferase, reversible, EC 2.8.3.8
   Acetate + Butanoyl-CoA <=> Acetyl-CoA + Butyrate  (cytosol)
   Genes: unknown gene and IC46_RS09575

4. acyl-CoA dehydrogenase (hexanoyl-CoA), EC 1.3.8.1
   H+ + trans-Hex-2-enoyl-CoA + NADH <=> Hexanoyl-CoA (n-C6:0CoA) + NAD+  (cytosol)
   Genes: IC46_RS01095 or IC46_RS01100

5. Hydroxymethylglutaryl-CoA lyase, EC 4.1.3.4
   Hydroxymethylglutaryl-CoA => Acetoacetate + Acetyl-CoA  (cytosol)
   Genes: IC46_RS12315 or IC46_RS05265 or IC46_RS17850 or IC46_RS12320

6. malate decarboxylating oxidoreductase (decarboxylating), EC 1.1.1.83
   D-Malate + NAD+ => CO2 + NADH + Pyruvate  (cytosol)
   Genes: (IC46_RS16485 or IC46_RS13640) and (IC46_RS16485 or IC46_RS13640)

7. acetoacetyl-CoA reductase reversible
   Acetoacetyl-CoA + H+ + NADPH => (S)-3-hydroxybutanoyl-CoA(4-) + NADP+  (cytosol)
   Genes: IC46_RS19325 or IC46_RS18570 or IC46_RS26835 or IC46_RS00815

8. (S)-3-Hydroxybutanoyl-coa[c] 3-epimerase, EC 5.1.2.3
   (S)-3-hydroxybutanoyl-CoA(4-) <=> (R)-3-hydroxybutanoyl-CoA(4-)  (cytosol)
   Genes: IC46_RS27195 or IC46_RS00245 or IC46_RS02575 or IC46_RS31235

9. acyl-CoA dehydrogenase (butanoyl-CoA), EC 1.3.8.1
   crotonoyl-CoA(4-) + H+ + NADH <=> Butanoyl-CoA + NAD+  (cytosol)
   Genes: (IC46_RS01095 or IC46_RS01100) or (IC46_RS05280 or IC46_RS04635 or IC46_RS29100 or IC46_RS35230 or IC46_RS22820 or IC46_RS17860 or IC46_RS33235 or IC46_RS31245 or IC46_RS04620 or IC46_RS09130)

10. acyl-CoA dehydrogenase (butanoyl-CoA)
   Butanoyl-CoA + FAD => crotonoyl-CoA(4-) + FADH2  (cytosol)
   Genes: IC46_RS05280

Genes: IC46_RS27195, IC46_RS00245, IC46_RS02575, IC46_RS31235, IC46_RS09575, IC46_RS01095, IC46_RS01100, IC46_RS05280, IC46_RS04635, IC46_RS29100, IC46_RS35230, IC46_RS22820, IC46_RS17860, IC46_RS33235, IC46_RS31245, IC46_RS04620, IC46_RS09130, IC46_RS12925, IC46_RS26210, IC46_RS02990, IC46_RS21125, IC46_RS03015, IC46_RS12635, IC46_RS22845, IC46_RS12315, IC46_RS05265, IC46_RS17850, IC46_RS12320, IC46_RS16485, IC46_RS13640, IC46_RS19325, IC46_RS18570, IC46_RS26835, IC46_RS00815

Subsystem: Butanoate metabolism